AGORA2 Helicobacter pylori Shi417: genome-scale metabolic model of Helicobacter pylori Shi417 (version 2.01)
AGORA2 reconstructs the metabolism of human-associated microbes: drafts from KBase/ModelSEED refined with the DEMETER pipeline (Heinken et al. 2023, PMID 36658342).

The model has 1298 reactions, 1346 metabolites and 632 genes. Metabolites by compartment: cytoplasm 1120, extracellular 113, periplasm 113.
Reactions are grouped by the subsystem they have in other AGORA2 strains.

Subsystems (reactions, genes):
- Transport, periplasmatic: 218, 0
- Glycerophospholipid metabolism: 142, 31
- Exchange/demand reaction: 127, 107
- Fatty acid synthesis: 99, 6
- Nucleotide interconversion: 52, 29
- Cell wall biosynthesis: 35, 26
- Lipopolysaccharide biosynthesis: 31, 20
- Folate metabolism: 25, 21
- Arginine and proline metabolism: 24, 32
- Glycolysis/gluconeogenesis: 20, 18
- Pentose phosphate pathway: 20, 17
- Ubiquinone and other terpenoid-quinone biosynthesis: 19, 8
- Peptide metabolism: 18, 2
- Xenobiotics metabolism: 18, 9
- Valine, leucine, and isoleucine metabolism: 15, 7
- Citric acid cycle: 15, 18
- Glycine, serine, alanine, and threonine metabolism: 15, 16
- NAD metabolism: 15, 13
- Terpenoid backbone biosynthesis: 14, 9
- Lysine metabolism: 13, 17
- Tryptophan metabolism: 13, 20
- Methionine and cysteine metabolism: 13, 13
- Flavonoid, isoflavonoid, and polyphenol metabolism: 13, 8
- Vitamin B6 metabolism: 12, 13
- Aminosugar metabolism: 12, 17
- CoA synthesis: 11, 10
- Purine synthesis: 11, 6
- Alanine and aspartate metabolism: 11, 11
- Miscellaneous: 11, 21
- Vitamin B2 metabolism: 11, 10
- Purine catabolism: 10, 12
- Vitamin B12 metabolism: 10, 1
- Pyruvate metabolism: 10, 18
- Phenylalanine metabolism: 10, 12
- Fatty acid oxidation: 9, 7
- Pyrimidine synthesis: 9, 12
- Fructose and mannose metabolism: 9, 11
- Glutathione metabolism: 8, 5
- Biotin metabolism: 8, 8
- Heme synthesis: 8, 8
- Pyrimidine catabolism: 7, 6
- Propanoate metabolism: 7, 10
- Glutamate metabolism: 7, 8
- Thiamine metabolism: 7, 12
- Tyrosine metabolism: 6, 6
- Pentose and glucuronate interconversions: 6, 7
- Respiration: 6, 6
- Sulfur metabolism: 5, 7
- Nucleotide sugar metabolism: 5, 4
- Urea cycle: 5, 7
- Phenylpropanoid biosynthesis: 4, 2
- Drug metabolism: 4, 1
- Galactose metabolism: 4, 9
- Cholesterol metabolism: 4, 3
- O-glycan degradation: 4, 1
- Vitamin A metabolism: 4, 4
- Beta-alanine metabolism: 3, 4
- N-glycan degradation: 3, 3
- Bile acid metabolism: 3, 1
- Tetrahydrobiopterin metabolism: 3, 3
- Methane metabolism: 3, 2
- Selenoamino acid metabolism: 3, 3
- Inositol phosphate metabolism: 3, 4
- ROS detoxification: 3, 7
- Ascorbate and aldarate metabolism: 2, 3
- Zeatin biosynthesis: 2, 2
- Aminobenzoate degradation: 2, 2
- Nucleotide salvage pathway: 2, 3
- Atrazine degradation: 2, 2
- Oxidative phosphorylation: 2, 3
- Squalene and cholesterol synthesis: 2, 3
- tRNA Charging: 2, 3
- Glyoxylate and dicarboxylate metabolism: 2, 1
- Histidine metabolism: 2, 3
- Taurine and hypotaurine metabolism: 2, 4
- Histone phosphorylation: 2, 4
- Limonene and pinene degradation: 2, 2
- Unassigned: 2, 1
- Benzoate degradation: 1, 1
- Butanoate metabolism: 1, 2
- Carbon fixation pathways in prokaryotes: 1, 2
- Plant polysaccharide degradation: 1, 1
- Steroid metabolism: 1, 1
- Transport, extracellular: 1, 0
- C5-branched dibasic acid metabolism: 1, 1
- Geraniol degradation: 1, 2
- Sphingolipid metabolism: 1, 2
- Naphthalene degradation: 1, 1
- Cyanoamino acid metabolism: 1, 2
- Starch and sucrose metabolism: 1, 1
- Isoquinoline alkaloid biosynthesis: 1, 1
- Others: 1, 2
- CoA catabolism: 1, 1
- Bile acid synthesis: 1, 1
- Reactions with no subsystem: 1, 0